Lipoic acid metabolism - Bacillus cereus Q1
KEGG pathway bcq00785
Organism: Bacillus cereus Q1 (Prokaryotes > Bacteria > Bacilli > Bacillus)
Derived from the reference map by orthology, which does not show that the pathway is active here.
Class: Metabolism > Metabolism of cofactors and vitamins

Pyruvate oxidation, pyruvate => acetyl-CoA (module M00307, complete in this genome):
(1) Pyruvate + Thiamin diphosphate => 2-(alpha-Hydroxyethyl)thiamine diphosphate. Pyruvate + Thiamin diphosphate <=> 2-(alpha-Hydroxyethyl)thiamine diphosphate + CO2 (R00014, EC 1.2.4.1). Catalysed by pyruvate dehydrogenase E1 component subunit alpha: pdhA (BCQ_3761); pyruvate dehydrogenase E1 component subunit beta: pdhB (BCQ_3760).
(2) 2-(alpha-Hydroxyethyl)thiamine diphosphate + Enzyme N6-(lipoyl)lysine <=> [Dihydrolipoyllysine-residue acetyltransferase] S-acetyldihydrolipoyllysine + Thiamin diphosphate (R03270, EC 1.2.4.1). Catalysed by pyruvate dehydrogenase E1 component subunit alpha: pdhA; pyruvate dehydrogenase E1 component subunit beta: pdhB.
(3) [Dihydrolipoyllysine-residue acetyltransferase] S-acetyldihydrolipoyllysine => Acetyl-CoA + Enzyme N6-(dihydrolipoyl)lysine. Acetyl-CoA + Enzyme N6-(dihydrolipoyl)lysine <=> CoA + [Dihydrolipoyllysine-residue acetyltransferase] S-acetyldihydrolipoyllysine (R02569, EC 2.3.1.12). Catalysed by pyruvate dehydrogenase E2 component (dihydrolipoyllysine-residue acetyltransferase): acoC (BCQ_2615), pdhC (BCQ_3759).
* Alternative to steps 1-3: Pyruvate => Acetyl-CoA. Pyruvate + CoA + NAD+ <=> Acetyl-CoA + CO2 + NADH + H+ (R00209, EC 1.2.1.104). Catalysed by pyruvate dehydrogenase E1 component subunit alpha: pdhA; pyruvate dehydrogenase E1 component subunit beta: pdhB; dihydrolipoyl dehydrogenase: acoL (BCQ_2614), pdhD (BCQ_3758), bfmbC (BCQ_3950); pyruvate dehydrogenase E2 component (dihydrolipoyllysine-residue acetyltransferase): acoC, pdhC.
(4) Enzyme N6-(dihydrolipoyl)lysine <=> Enzyme N6-(lipoyl)lysine. Enzyme N6-(dihydrolipoyl)lysine + NAD+ <=> Enzyme N6-(lipoyl)lysine + NADH + H+ (R07618, EC 1.8.1.4). Catalysed by dihydrolipoyl dehydrogenase: acoL, pdhD, bfmbC.

Glycine cleavage system (module M00621, complete in this genome):
(1) Glycine + Lipoylprotein <=> [Protein]-S8-aminomethyldihydrolipoyllysine + CO2 (R03425, EC 1.4.4.2). Catalysed by glycine cleavage system P protein (glycine dehydrogenase) subunit 1: yqhJ (BCQ_4011); glycine cleavage system P protein (glycine dehydrogenase) subunit 2: yqhK (BCQ_4010).
(2) [Protein]-S8-aminomethyldihydrolipoyllysine + Tetrahydrofolate <=> Dihydrolipoylprotein + 5,10-Methylenetetrahydrofolate + Ammonia (R04125, EC 2.1.2.10). Catalysed by glycine cleavage system T protein (aminomethyltransferase): gcvT (BCQ_4012).
(3) Dihydrolipoylprotein <=> Lipoylprotein. Dihydrolipoylprotein + NAD+ <=> Lipoylprotein + NADH + H+ (R03815, EC 1.8.1.4). Catalysed by dihydrolipoyl dehydrogenase: acoL, pdhD, bfmbC.
(4) From the substrate of step 2: Glycine + Tetrahydrofolate => Ammonia + 5,10-Methylenetetrahydrofolate. Glycine + Tetrahydrofolate + NAD+ <=> 5,10-Methylenetetrahydrofolate + Ammonia + CO2 + NADH + H+ (R01221, EC 1.4.1.27). Catalysed by glycine cleavage system P protein (glycine dehydrogenase) subunit 1: yqhJ; glycine cleavage system P protein (glycine dehydrogenase) subunit 2: yqhK; dihydrolipoyl dehydrogenase: acoL, pdhD, bfmbC; glycine cleavage system T protein (aminomethyltransferase): gcvT; glycine cleavage system H protein: gcvH (BCQ_4808).

Lipoic acid biosynthesis, animals and bacteria, octanoyl-ACP => dihydrolipoyl-H => dihydrolipoyl-E2 (module M00883, complete in this genome):
(1) Octanoyl-[acp] => [Glycine cleavage system H]-N6-octanoyl-L-lysine. Octanoyl-[acp] + Glycine cleavage system H <=> [Glycine cleavage system H]-N6-octanoyl-L-lysine + Acyl-carrier protein (R12428, EC 2.3.1.181). Catalysed by lipoyl(octanoyl) transferase: lplA (BCQ_3995).
(2) [Glycine cleavage system H]-N6-octanoyl-L-lysine => Dihydrolipoylprotein. [Glycine cleavage system H]-N6-octanoyl-L-lysine + [Fe-S] cluster scaffold protein carrying a [4Fe-4S]2+ cluster + 2 S-Adenosyl-L-methionine + 2 Reduced [2Fe-2S] ferredoxin + 8 H+ <=> Dihydrolipoylprotein + [Fe-S] cluster scaffold protein + 2 Hydrogen sulfide + 4 Fe2+ + 2 L-Methionine + 2 5'-Deoxyadenosine + 2 Oxidized [2Fe-2S] ferredoxin (R12424, EC 2.8.1.8). Catalysed by lipoyl synthase: lipA (BCQ_4790).
(3) Dihydrolipoylprotein => Enzyme N6-(dihydrolipoyl)lysine. Dihydrolipoylprotein + Lipoyl-carrier protein E2 <=> Glycine cleavage system H + Enzyme N6-(dihydrolipoyl)lysine (R12432, EC 2.3.1.204). Catalysed by lipoyl-[GcvH]:protein N-lipoyltransferase: lplA (BCQ_5227).

Further reactions:
* [Lipoyl-carrier protein E2]-N6-octanoyl-L-lysine => Enzyme N6-(dihydrolipoyl)lysine. [Lipoyl-carrier protein E2]-N6-octanoyl-L-lysine + [Fe-S] cluster scaffold protein carrying a [4Fe-4S]2+ cluster + 2 S-Adenosyl-L-methionine + 2 Reduced [2Fe-2S] ferredoxin + 8 H+ <=> Enzyme N6-(dihydrolipoyl)lysine + [Fe-S] cluster scaffold protein + 2 Hydrogen sulfide + 4 Fe2+ + 2 L-Methionine + 2 5'-Deoxyadenosine + 2 Oxidized [2Fe-2S] ferredoxin (R12423, EC 2.8.1.8). Catalysed by lipoyl synthase: lipA.
* Links Enzyme N6-(dihydrolipoyl)lysine + 2-Methylpropanoyl-CoA and [Dihydrolipoyllysine-residue (2-methylpropanoyl)transferase] S-(2-methylpropanoyl)dihydrolipoyllysine. 2-Methylpropanoyl-CoA + Enzyme N6-(dihydrolipoyl)lysine <=> CoA + [Dihydrolipoyllysine-residue (2-methylpropanoyl)transferase] S-(2-methylpropanoyl)dihydrolipoyllysine (R02662, EC 2.3.1.168). Catalysed by 2-oxoisovalerate dehydrogenase E2 component (dihydrolipoyl transacylase): BCQ_3947.
* Links Enzyme N6-(dihydrolipoyl)lysine + (S)-2-Methylbutanoyl-CoA and [Dihydrolipoyllysine-residue (2-methylpropanoyl)transferase] S-(2-methylbutanoyl)dihydrolipoyllysine. (S)-2-Methylbutanoyl-CoA + Enzyme N6-(dihydrolipoyl)lysine <=> CoA + [Dihydrolipoyllysine-residue (2-methylpropanoyl)transferase] S-(2-methylbutanoyl)dihydrolipoyllysine (R03174, EC 2.3.1.168). Catalysed by 2-oxoisovalerate dehydrogenase E2 component (dihydrolipoyl transacylase): BCQ_3947.
* Links Enzyme N6-(dihydrolipoyl)lysine + 3-Methylbutanoyl-CoA and [Dihydrolipoyllysine-residue (2-methylpropanoyl)transferase] S-(3-methylbutanoyl)dihydrolipoyllysine. 3-Methylbutanoyl-CoA + Enzyme N6-(dihydrolipoyl)lysine <=> CoA + [Dihydrolipoyllysine-residue (2-methylpropanoyl)transferase] S-(3-methylbutanoyl)dihydrolipoyllysine (R04097, EC 2.3.1.168). Catalysed by 2-oxoisovalerate dehydrogenase E2 component (dihydrolipoyl transacylase): BCQ_3947.
* 2-Oxoglutarate + Thiamin diphosphate => 3-Carboxy-1-hydroxypropyl-ThPP. 2-Oxoglutarate + Thiamin diphosphate <=> 3-Carboxy-1-hydroxypropyl-ThPP + CO2 (R00621, EC 1.2.4.2). Catalysed by 2-oxoglutarate dehydrogenase E1 component: odhA (BCQ_1324).
* 3-Carboxy-1-hydroxypropyl-ThPP + Enzyme N6-(lipoyl)lysine <=> [Dihydrolipoyllysine-residue succinyltransferase] S-succinyldihydrolipoyllysine + Thiamin diphosphate (R03316, EC 1.2.4.2). Catalysed by 2-oxoglutarate dehydrogenase E1 component: odhA.
* Links Thiamin diphosphate + 3-Methyl-2-oxobutanoic acid and 2-Methyl-1-hydroxypropyl-ThPP. 3-Methyl-2-oxobutanoic acid + Thiamin diphosphate <=> 2-Methyl-1-hydroxypropyl-ThPP + CO2 (R07599, EC 1.2.4.4). Catalysed by 2-oxoisovalerate dehydrogenase E1 component subunit alpha: bfmbAa (BCQ_3949); 2-oxoisovalerate dehydrogenase E1 component subunit beta: bfmbAb (BCQ_3948).
* Links 2-Methyl-1-hydroxypropyl-ThPP + Enzyme N6-(lipoyl)lysine and Thiamin diphosphate + [Dihydrolipoyllysine-residue (2-methylpropanoyl)transferase] S-(2-methylpropanoyl)dihydrolipoyllysine. 2-Methyl-1-hydroxypropyl-ThPP + Enzyme N6-(lipoyl)lysine <=> [Dihydrolipoyllysine-residue (2-methylpropanoyl)transferase] S-(2-methylpropanoyl)dihydrolipoyllysine + Thiamin diphosphate (R07600, EC 1.2.4.4). Catalysed by 2-oxoisovalerate dehydrogenase E1 component subunit alpha: bfmbAa; 2-oxoisovalerate dehydrogenase E1 component subunit beta: bfmbAb.
* Links Thiamin diphosphate + 4-Methyl-2-oxopentanoate and 3-Methyl-1-hydroxybutyl-ThPP. 4-Methyl-2-oxopentanoate + Thiamin diphosphate <=> 3-Methyl-1-hydroxybutyl-ThPP + CO2 (R07601, EC 1.2.4.4). Catalysed by 2-oxoisovalerate dehydrogenase E1 component subunit alpha: bfmbAa; 2-oxoisovalerate dehydrogenase E1 component subunit beta: bfmbAb.
* Links 3-Methyl-1-hydroxybutyl-ThPP + Enzyme N6-(lipoyl)lysine and Thiamin diphosphate + [Dihydrolipoyllysine-residue (2-methylpropanoyl)transferase] S-(3-methylbutanoyl)dihydrolipoyllysine. 3-Methyl-1-hydroxybutyl-ThPP + Enzyme N6-(lipoyl)lysine <=> [Dihydrolipoyllysine-residue (2-methylpropanoyl)transferase] S-(3-methylbutanoyl)dihydrolipoyllysine + Thiamin diphosphate (R07602, EC 1.2.4.4). Catalysed by 2-oxoisovalerate dehydrogenase E1 component subunit alpha: bfmbAa; 2-oxoisovalerate dehydrogenase E1 component subunit beta: bfmbAb.
* Links Thiamin diphosphate + (S)-3-Methyl-2-oxopentanoic acid and 2-Methyl-1-hydroxybutyl-ThPP. (S)-3-Methyl-2-oxopentanoic acid + Thiamin diphosphate <=> 2-Methyl-1-hydroxybutyl-ThPP + CO2 (R07603, EC 1.2.4.4). Catalysed by 2-oxoisovalerate dehydrogenase E1 component subunit alpha: bfmbAa; 2-oxoisovalerate dehydrogenase E1 component subunit beta: bfmbAb.
* Links 2-Methyl-1-hydroxybutyl-ThPP + Enzyme N6-(lipoyl)lysine and Thiamin diphosphate + [Dihydrolipoyllysine-residue (2-methylpropanoyl)transferase] S-(2-methylbutanoyl)dihydrolipoyllysine. 2-Methyl-1-hydroxybutyl-ThPP + Enzyme N6-(lipoyl)lysine <=> [Dihydrolipoyllysine-residue (2-methylpropanoyl)transferase] S-(2-methylbutanoyl)dihydrolipoyllysine + Thiamin diphosphate (R07604, EC 1.2.4.4). Catalysed by 2-oxoisovalerate dehydrogenase E1 component subunit alpha: bfmbAa; 2-oxoisovalerate dehydrogenase E1 component subunit beta: bfmbAb.
* [Dihydrolipoyllysine-residue succinyltransferase] S-glutaryldihydrolipoyllysine => Enzyme N6-(dihydrolipoyl)lysine + Glutaryl-CoA. Glutaryl-CoA + Enzyme N6-(dihydrolipoyl)lysine <=> CoA + [Dihydrolipoyllysine-residue succinyltransferase] S-glutaryldihydrolipoyllysine (R02571, EC 2.3.1.61). Catalysed by 2-oxoglutarate dehydrogenase E2 component (dihydrolipoamide succinyltransferase): odhB (BCQ_1323).
* [Dihydrolipoyllysine-residue succinyltransferase] S-succinyldihydrolipoyllysine => Succinyl-CoA + Enzyme N6-(dihydrolipoyl)lysine. Succinyl-CoA + Enzyme N6-(dihydrolipoyl)lysine <=> CoA + [Dihydrolipoyllysine-residue succinyltransferase] S-succinyldihydrolipoyllysine (R02570, EC 2.3.1.61). Catalysed by 2-oxoglutarate dehydrogenase E2 component (dihydrolipoamide succinyltransferase): odhB.
* (R)-Lipoate => Lipoyl-AMP. ATP + (R)-Lipoate <=> Diphosphate + Lipoyl-AMP (R07770, EC 6.3.1.20). Catalysed by lipoate---protein ligase: lplA (BCQ_1154).
* Octanoic acid => [Lipoyl-carrier protein E2]-N6-octanoyl-L-lysine. ATP + Octanoic acid + Lipoyl-carrier protein E2 <=> [Lipoyl-carrier protein E2]-N6-octanoyl-L-lysine + AMP + Diphosphate (R12429, EC 6.3.1.20). Catalysed by lipoate---protein ligase: lplA.
* (R)-Lipoate => Lipoylprotein. ATP + (R)-Lipoate + Glycine cleavage system H <=> Lipoylprotein + AMP + Diphosphate (R12433, EC 6.3.1.20). Catalysed by lipoate---protein ligase: lplA.
* Dihydrolipoate => Dihydrolipoyl-AMP. ATP + Dihydrolipoate <=> Dihydrolipoyl-AMP + Diphosphate (R12434). Catalysed by lipoate---protein ligase: lplA.
* (R)-Lipoate => Enzyme N6-(lipoyl)lysine. ATP + (R)-Lipoate + Lipoyl-carrier protein E2 <=> Enzyme N6-(lipoyl)lysine + AMP + Diphosphate (R12449, EC 6.3.1.20). Catalysed by lipoate---protein ligase: lplA.

Modules complete in this genome:
* Glycine cleavage system (M00621)
* Pyruvate oxidation, pyruvate => acetyl-CoA (M00307)
* Lipoic acid biosynthesis, animals and bacteria, octanoyl-ACP => dihydrolipoyl-H => dihydrolipoyl-E2 (M00883)
